Lysine metabolism in Desulfovibrio desulfuricans subsp. desulfuricans DSM 642
Subsystem of AGORA 1.03 Desulfovibrio desulfuricans subsp. desulfuricans DSM 642, a genome-scale metabolic model of Desulfovibrio desulfuricans subsp. desulfuricans DSM 642. It holds 9 reactions and 10 genes.

1. L,L-diaminopimelate aminotransferase (26DAPLLAT)
   LL-2,6-Diaminoheptanedioate + 2-Oxoglutarate <-> L-glutamate(1-) + H2O + H+ + 2,3,4,5-Tetrahydrodipicolinate  (cytosol)
   Genes: g.207114.CDS.1391

2. Lysine biosynthesis AAA pathway 2/AcetylCoA to Lysine (ACCOALYS2)
   N2-Acetyl-L-aminoadipyl-delta-phosphate + NADPH -> N2-Acetyl-L-aminoadipate semialdehyde + NADP+ + phosphate  (cytosol)
   Genes: g.207114.CDS.1694

3. diaminopimelate epimerase (DAPE), EC 5.1.1.7
   LL-2,6-Diaminoheptanedioate <-> meso-2,6-Diaminoheptanedioate  (cytosol)
   Genes: g.207114.CDS.1475 or g.207114.CDS.629

4. diaminopimelate decarboxylase (DAPDC), EC 4.1.1.20
   meso-2,6-Diaminoheptanedioate + H+ -> CO2 + L-lysinium(1+)  (cytosol)
   Genes: g.207114.CDS.2733

5. Lysine 2,3-aminomutase (EC 5.4.3.2) (LYSAM)
   L-lysinium(1+) <-> (3S)-3,6-Diaminohexanoate  (cytosol)
   Genes: g.207114.CDS.1813

6. dihydrodipicolinate synthase (DHDPS)
   L-Aspartate 4-semialdehyde + pyruvate -> 2,3-Dihydrodipicolinate + 2 H2O + H+  (cytosol)
   Genes: g.207114.CDS.2063

7. dihydrodipicolinate reductase (NADPH) (DHDPRy), EC 1.3.1.26
   2,3-Dihydrodipicolinate + H+ + NADPH -> NADP+ + 2,3,4,5-Tetrahydrodipicolinate  (cytosol)
   Genes: g.207114.CDS.2137

8. homocitrate synthase (HCITS)
   Acetyl-CoA + 2-Oxoglutarate + H2O -> CoA + H+ + Homocitrate  (cytosol)
   Genes: g.207114.CDS.2343 or g.207114.CDS.1987

9. L-2-Amino-6-oxopimelate conversion to 2,3,4,5-Tetrahydrodipicolinate (spontaneous) (L2A6ODs)
   L-2-Amino-6-oxopimelate -> H2O + H+ + 2,3,4,5-Tetrahydrodipicolinate  (cytosol)
   Genes: unknown gene

Genes: g.207114.CDS.1391, g.207114.CDS.1694, g.207114.CDS.2733, g.207114.CDS.1475, g.207114.CDS.629, g.207114.CDS.2137, g.207114.CDS.2063, g.207114.CDS.2343, g.207114.CDS.1987, g.207114.CDS.1813